One subsystem of clustergrams (jdtibochab/sensitivityAnalysis), a genome-scale metabolic model of Saccharomyces cerevisiae S288C: 17 reactions and 18 genes.

reaction | equation | compartment | EC | gene rule | PMID
1 pyrroline 5 carboxylate dehydrogenase  mitochondrial | 1-Pyrroline-5-carboxylate + 2 H2O + NAD+ -> L-Glutamate + H+ + NADH | mitochondrion | 1.2.1.88, 1.5.1.12 | - | -
Phosphoglucosamine mutase | D-Glucosamine 1-phosphate <-> D-Glucosamine 6-phosphate | cytosol | 5.4.2.10 | PCM1 | -
N acetylglucosamine 6 phosphate synthase | Acetyl-CoA + D-Glucosamine 6-phosphate <-> N-Acetyl-D-glucosamine 6-phosphate + CoA + H+ | cytosol | 2.3.1.4 | GNA1 | -
Phosphoacetylglucosamine mutase | N-Acetyl-D-glucosamine 6-phosphate <-> N-Acetyl-D-glucosamine 1-phosphate | cytosol | 5.4.2.3 | PCM1 | -
UDP N acetylglucosamine diphosphorylase | N-Acetyl-D-glucosamine 1-phosphate + H+ + UTP <-> Diphosphate + UDP-N-acetyl-D-galactosamine | cytosol | 2.7.7.23 | QRI1 | -
Chitin synthase | UDP-N-acetyl-D-galactosamine -> H+ + UDP + Chitin monomer | cytosol | - | CHS1 or CHS2 or CHS3 | -
Chitin deacetylase | H2O + Chitin monomer -> Acetate + H+ + Chitosan | cytosol | - | CDA1 or CDA2 | -
Glucosamine-6-phosphate deaminase | D-Glucosamine 6-phosphate + H2O -> D-Fructose 6-phosphate + Ammonium | cytosol | 3.5.99.6 | - | -
D1 pyrroline 5 carboxylate dehydrogenase  mitochondrial | L-Glutamate 5-semialdehyde + H2O + NADP+ -> L-Glutamate + 2 H+ + NADPH | mitochondrion | 1.5.1.12 | PUT2 | -
4-aminobutyrate transaminase | 4-Aminobutanoate + 2-Oxoglutarate -> L-Glutamate + Succinic semialdehyde | cytosol | 2.6.1.19 | UGA1 | -
Glutamate Decarboxylase | L-Glutamate + H+ -> 4-Aminobutanoate + CO2 | cytosol | 4.1.1.15 | GAD1 | -
Glutamate dehydrogenase  NAD | L-Glutamate + H2O + NAD+ -> 2-Oxoglutarate + H+ + NADH + Ammonium | cytosol | 1.4.1.2, 1.4.1.3, 1.4.1.4 | GDH2 | -
Glutamate dehydrogenase  NADP | 2-Oxoglutarate + H+ + NADPH + Ammonium -> L-Glutamate + H2O + NADP+ | cytosol | - | GDH1 or GDH3 | -
Glutamate synthase  NADH2 | 2-Oxoglutarate + L-Glutamine + H+ + NADH -> 2 L-Glutamate + NAD+ | cytosol | 1.4.1.14 | GLT1 | -
Succinate-semialdehyde dehydrogenase (NADP) | H2O + NADP+ + Succinic semialdehyde -> 2 H+ + NADPH + Succinate | cytosol | 1.2.1.16, 1.2.1.79 | UGA2 | -
Glutathione oxidoreductase | Oxidized glutathione + H+ + NADPH -> 2 Reduced glutathione + NADP+ | mitochondrion | 1.8.1.7 | GLR1 and GRX5 | -
Glutathione peroxidase  mitochondria | 2 Reduced glutathione + Hydrogen peroxide <-> Oxidized glutathione + 2 H2O | mitochondrion | 1.11.1.9 | GRX5 | -

Subsystem: Glutamate metabolism